Metabolic pathways - Anaeromyxobacter dehalogenans 2CP-1 (part 7 of 7)
KEGG pathway acp01100
Organism: Anaeromyxobacter dehalogenans 2CP-1 (Prokaryotes > Bacteria > Myxococcota > Anaeromyxobacter)
Projected from a reference pathway through KEGG orthologs, so not all of it need apply to this organism.

## Further reactions
  Tetrahydrobiopterin <=> 4a-Hydroxytetrahydrobiopterin. L-Phenylalanine + Tetrahydrobiopterin + Oxygen <=> L-Tyrosine + 4a-Hydroxytetrahydrobiopterin (R07211, EC 1.14.16.1). Catalysed by phenylalanine-4-hydroxylase: A2cp1_2986.
  4a-Hydroxytetrahydrobiopterin <=> Dihydrobiopterin. 4a-Hydroxytetrahydrobiopterin <=> Dihydrobiopterin + H2O (R04734, EC 4.2.1.96). Catalysed by 4a-hydroxytetrahydrobiopterin dehydratase: A2cp1_4166.
  Tetrahydrobiopterin <=> 7,8-Dihydrobiopterin. Tetrahydrobiopterin + NADP+ <=> 7,8-Dihydrobiopterin + NADPH + H+ (R11765, EC 1.5.1.33). Catalysed by pteridine reductase: A2cp1_3629.
  Reduced FMN <=> Prenylated FMNH2. Dimethylallyl phosphate + Reduced FMN <=> Prenylated FMNH2 + Orthophosphate (R11225, EC 2.5.1.129). Catalysed by flavin prenyltransferase: A2cp1_0402.
  Molybdoenzyme molybdenum cofactor <=> Guanylyl molybdenum cofactor. Molybdoenzyme molybdenum cofactor + GTP <=> Guanylyl molybdenum cofactor + Diphosphate (R11581, EC 2.7.7.77). Catalysed by molybdenum cofactor guanylyltransferase: A2cp1_3634.
  Molybdoenzyme molybdenum cofactor <=> Cytidylyl molybdenum cofactor. Molybdoenzyme molybdenum cofactor + CTP <=> Cytidylyl molybdenum cofactor + Diphosphate (R11582, EC 2.7.7.76). Catalysed by molybdenum cofactor cytidylyltransferase: A2cp1_0328, A2cp1_3300.
  Propanoate <=> Propanoyl-CoA. ATP + Propanoate + CoA <=> AMP + Diphosphate + Propanoyl-CoA (R00925, EC 6.2.1.1). Catalysed by acetyl-CoA synthetase: A2cp1_2800, A2cp1_3543.
  Propanoate <=> Propanoyl phosphate. ATP + Propanoate <=> ADP + Propanoyl phosphate (R01353, EC 2.7.2.1). Catalysed by acetate kinase: A2cp1_3088, A2cp1_4051.
  D-Tagatose 6-phosphate <=> D-Tagatose 1,6-bisphosphate. D-Tagatose 6-phosphate + ATP <=> D-Tagatose 1,6-bisphosphate + ADP (R03236, EC 2.7.1.11). Catalysed by ATP-dependent phosphofructokinase / diphosphate-dependent phosphofructokinase: A2cp1_1871.
  myo-Inositol 4-phosphate <=> myo-Inositol. myo-Inositol 4-phosphate + H2O <=> myo-Inositol + Orthophosphate (R01186, EC 3.1.3.25). Catalysed by myo-inositol-1(or 4)-monophosphatase: A2cp1_3534.
  1D-myo-Inositol 3-phosphate <=> myo-Inositol. ATP + myo-Inositol <=> ADP + 1D-myo-Inositol 3-phosphate (R07279, EC 2.7.1.64). Catalysed by 1D-myo-inositol 3-kinase: A2cp1_3183.
  3,4-Dihydroxymandelaldehyde <=> 3,4-Dihydroxyphenylethyleneglycol. 3,4-Dihydroxyphenylethyleneglycol + NAD+ <=> 3,4-Dihydroxymandelaldehyde + NADH + H+ (R04880, EC 1.1.1.1). Catalysed by alcohol dehydrogenase, propanol-preferring: A2cp1_2529.
  L-Glutamate 5-semialdehyde <=> L-Glutamate. L-Glutamate 5-semialdehyde + NAD+ + H2O <=> L-Glutamate + NADH + H+ (R00245, EC 1.2.1.88). Catalysed by 1-pyrroline-5-carboxylate dehydrogenase: A2cp1_0881.
  sn-Glycerol 3-phosphate <=> Glycerone phosphate. sn-Glycerol 3-phosphate + NAD+ <=> Glycerone phosphate + NADH + H+ (R00842, EC 1.1.1.94). Catalysed by glycerol-3-phosphate dehydrogenase (NAD(P)+): A2cp1_0425.
  sn-Glycerol 3-phosphate <=> Glycerone phosphate. sn-Glycerol 3-phosphate + NADP+ <=> Glycerone phosphate + NADPH + H+ (R00844, EC 1.1.1.94). Catalysed by glycerol-3-phosphate dehydrogenase (NAD(P)+): A2cp1_0425.
  sn-Glycerol 3-phosphate <=> Glycerol. ATP + Glycerol <=> ADP + sn-Glycerol 3-phosphate (R00847, EC 2.7.1.30). Catalysed by glycerol kinase: A2cp1_3608.
  sn-Glycerol 3-phosphate <=> Glycerone phosphate. sn-Glycerol 3-phosphate + FAD <=> Glycerone phosphate + FADH2 (R00848, EC 1.1.5.3). Catalysed by glycerol-3-phosphate dehydrogenase: A2cp1_1419; glycerol-3-phosphate dehydrogenase subunit B: A2cp1_1420; glycerol-3-phosphate dehydrogenase subunit C: A2cp1_0817.
  sn-Glycerol 3-phosphate <=> 1-Acyl-sn-glycerol 3-phosphate. Acyl phosphate + sn-Glycerol 3-phosphate <=> 1-Acyl-sn-glycerol 3-phosphate + Orthophosphate (R12241, EC 2.3.1.275). Catalysed by acyl phosphate:glycerol-3-phosphate acyltransferase: A2cp1_4349.
  1,2-Diacyl-sn-glycerol <=> Phosphatidate. ATP + 1,2-Diacyl-sn-glycerol <=> ADP + Phosphatidate (R02240, EC 2.7.1.107). Catalysed by diacylglycerol kinase (ATP): A2cp1_0814; diacylglycerol kinase (ATP): A2cp1_3831.
  N-Acetyl-D-glucosamine 6-phosphate <=> N-Acetylmuramic acid 6-phosphate. (R)-Lactate + N-Acetyl-D-glucosamine 6-phosphate <=> N-Acetylmuramic acid 6-phosphate + H2O (R08555, EC 4.2.1.126). Catalysed by N-acetylmuramic acid 6-phosphate etherase: A2cp1_2706.
  CDP-diacylglycerol <=> Phosphatidylglycerophosphate. CDP-diacylglycerol + sn-Glycerol 3-phosphate <=> CMP + Phosphatidylglycerophosphate (R01801, EC 2.7.8.5). Catalysed by CDP-diacylglycerol---glycerol-3-phosphate 3-phosphatidyltransferase: A2cp1_3703.
  Phosphatidylglycerophosphate <=> Phosphatidylglycerol. Phosphatidylglycerophosphate + H2O <=> Phosphatidylglycerol + Orthophosphate (R02029, EC 3.1.3.27). Catalysed by phosphatidylglycerophosphatase A: A2cp1_3751.
  CDP-diacylglycerol + Phosphatidylglycerol <=> Cardiolipin. Phosphatidylglycerol + CDP-diacylglycerol <=> Cardiolipin + CMP (R02030, EC 2.7.8.41). Catalysed by cardiolipin synthase (CMP-forming): A2cp1_1980.
  Cardiolipin <=> Phosphatidylglycerol. 2 Phosphatidylglycerol <=> Cardiolipin + Glycerol (R07390, EC 2.7.8.-). Catalysed by cardiolipin synthase A/B: A2cp1_1051, A2cp1_1900, A2cp1_3516, A2cp1_4398.
  D-Glucose 6-phosphate <=> D-Glucose. ATP + D-Glucose <=> ADP + D-Glucose 6-phosphate (R00299, EC 2.7.1.2). Catalysed by glucokinase: A2cp1_0179.
  D-Glucose 6-phosphate <=> D-Fructose 6-phosphate (R00771, EC 5.3.1.9). Catalysed by glucose-6-phosphate isomerase: A2cp1_3272.
  D-Glucose 6-phosphate <=> 1D-myo-Inositol 3-phosphate (R07324, EC 5.5.1.4). Catalysed by myo-inositol-1-phosphate synthase: A2cp1_2420, A2cp1_4302.
  Glutathione <=> Cys-Gly. Glutathione + H2O <=> Cys-Gly + L-Glutamate (R00494, EC 3.4.19.13). Catalysed by gamma-glutamyltranspeptidase / glutathione hydrolase: A2cp1_4100.
  Cys-Gly <=> Glycine + L-Cysteine. Cys-Gly + H2O <=> L-Cysteine + Glycine (R00899, EC 3.4.11.1, 3.4.13.-). Catalysed by leucyl aminopeptidase: A2cp1_4247; dipeptidase D: A2cp1_1877.
  Glutathione <=> (5-L-Glutamyl)-L-amino acid. Glutathione + L-Amino acid <=> Cys-Gly + (5-L-Glutamyl)-L-amino acid (R01262, EC 2.3.2.2). Catalysed by gamma-glutamyltranspeptidase / glutathione hydrolase: A2cp1_4100.
  Glutathione <=> R-S-Glutathione. RX + Glutathione <=> Halide + R-S-Glutathione (R03522, EC 2.5.1.18). Catalysed by glutathione S-transferase: A2cp1_3527, A2cp1_3546, A2cp1_3973.
  R-S-Glutathione <=> R-S-Cysteinylglycine. R-S-Glutathione + H2O <=> R-S-Cysteinylglycine + L-Glutamate (R03916, EC 2.3.2.2). Catalysed by gamma-glutamyltranspeptidase / glutathione hydrolase: A2cp1_4100.
  R-S-Cysteinylglycine <=> S-Substituted L-cysteine. R-S-Cysteinylglycine + H2O <=> S-Substituted L-cysteine + Glycine (R04951, EC 3.4.11.1, 3.4.13.-). Catalysed by leucyl aminopeptidase: A2cp1_4247; dipeptidase D: A2cp1_1877.
  Tetrathionate <=> Thiosulfate. Tetrathionate + 2 e- <=> 2 Thiosulfate (R10150). Catalysed by tetrathionate reductase subunit A: A2cp1_1799; tetrathionate reductase subunit B: A2cp1_1797; tetrathionate reductase subunit C: A2cp1_1798.
  L-Fuculose 1-phosphate <=> Glycerone phosphate. L-Fuculose 1-phosphate <=> Glycerone phosphate + (S)-Lactaldehyde (R02262, EC 4.1.2.17). Catalysed by L-fuculose-phosphate aldolase: A2cp1_4213.
  Nitroalkane <=> Nitrite. Ethylnitronate + Oxygen + Reduced FMN <=> Acetaldehyde + Nitrite + FMN + H2O (R00025, EC 1.13.12.16). Catalysed by nitronate monooxygenase: A2cp1_0274.
  L-Asparagine <=> L-Aspartate. L-Asparagine + H2O <=> L-Aspartate + Ammonia (R00485, EC 3.5.1.1). Catalysed by L-asparaginase: A2cp1_1815; L-asparaginase / beta-aspartyl-peptidase: A2cp1_1593.
  L-Asparagine <=> L-Aspartate. ATP + L-Aspartate + L-Glutamine + H2O <=> AMP + Diphosphate + L-Asparagine + L-Glutamate (R00578, EC 6.3.5.4). Catalysed by asparagine synthase (glutamine-hydrolysing): A2cp1_2956, A2cp1_2970.
  ITP <=> IMP. ITP + H2O <=> IMP + Diphosphate (R00720, EC 3.6.1.66). Catalysed by XTP/dITP diphosphohydrolase: A2cp1_3506; nucleoside triphosphate diphosphatase: A2cp1_2908.
  ITP <=> IDP. ATP + IDP <=> ADP + ITP (R00722, EC 2.7.4.6). Catalysed by nucleoside-diphosphate kinase: A2cp1_2319.
  Ethanol <=> Acetaldehyde. Ethanol + NADP+ <=> Acetaldehyde + NADPH + H+ (R00746, EC 1.1.1.2). Catalysed by alcohol dehydrogenase (NADP+): A2cp1_1323, A2cp1_3357.
  Ethanol <=> Acetaldehyde. Ethanol + NAD+ <=> Acetaldehyde + NADH + H+ (R00754, EC 1.1.1.1). Catalysed by alcohol dehydrogenase, propanol-preferring: A2cp1_2529.
  Dolichyl phosphate D-mannose <=> GDP-mannose + Dolichyl phosphate. GDP-mannose + Dolichyl phosphate <=> GDP + Dolichyl phosphate D-mannose (R01009, EC 2.4.1.83). Catalysed by dolichol-phosphate mannosyltransferase: A2cp1_2805.
  D-Ribose <=> D-Ribose 5-phosphate. ATP + D-Ribose <=> ADP + D-Ribose 5-phosphate (R01051, EC 2.7.1.15). Catalysed by ribokinase: A2cp1_0526.
  ADP-ribose <=> D-Ribose 5-phosphate. ADP-ribose + H2O <=> AMP + D-Ribose 5-phosphate (R01054, EC 3.6.1.13, 3.6.1.-). Catalysed by ADP-ribose diphosphatase: A2cp1_1343.
  Butanoylphosphate <=> Butanoyl-CoA. Butanoyl-CoA + Orthophosphate <=> CoA + Butanoylphosphate (R01174, EC 2.3.1.19). Catalysed by phosphate butyryltransferase: A2cp1_0057.
  O-Acetyl-L-homoserine <=> L-Homocysteine. O-Acetyl-L-homoserine + Hydrogen sulfide <=> L-Homocysteine + Acetate (R01287, EC 2.5.1.49). Catalysed by O-acetylhomoserine (thiol)-lyase: A2cp1_0980.
  Acyl-[acyl-carrier protein] <=> trans-2,3-Dehydroacyl-[acyl-carrier protein]. Acyl-[acyl-carrier protein] + NADP+ <=> trans-2,3-Dehydroacyl-[acyl-carrier protein] + NADPH + H+ (R01404, EC 1.3.1.10). Catalysed by enoyl-[acyl-carrier protein] reductase I: A2cp1_3632.
  Cob(I)alamin <=> Cobamide coenzyme. ATP + Cob(I)alamin <=> Triphosphate + Cobamide coenzyme (R01492, EC 2.5.1.17). Catalysed by cob(I)alamin adenosyltransferase: A2cp1_3628.
  Deoxycytidine <=> dCMP. dCMP + H2O <=> Deoxycytidine + Orthophosphate (R01664, EC 3.1.3.5). Catalysed by 5'/3'-nucleotidase: A2cp1_0804.
  Butanoylphosphate <=> Butanoic acid. ATP + Butanoic acid <=> ADP + Butanoylphosphate (R01688, EC 2.7.2.7). Catalysed by butyrate kinase: A2cp1_0058.
  Pyridoxal <=> Pyridoxamine. Pyridoxamine + H2O + Oxygen <=> Pyridoxal + Ammonia + Hydrogen peroxide (R01710, EC 1.4.3.5). Catalysed by pyridoxamine 5'-phosphate oxidase: A2cp1_2494.
  Pyridoxal <=> Pyridoxine. Pyridoxine + Oxygen <=> Pyridoxal + Hydrogen peroxide (R01711, EC 1.4.3.5). Catalysed by pyridoxamine 5'-phosphate oxidase: A2cp1_2494.
  (R)-S-Lactoylglutathione <=> (R)-Lactate. (R)-S-Lactoylglutathione + H2O <=> Glutathione + (R)-Lactate (R01736, EC 3.1.2.6). Catalysed by hydroxyacylglutathione hydrolase: A2cp1_1979, A2cp1_3631.
  O-Acetyl-L-homoserine <=> L-Homoserine. Acetyl-CoA + L-Homoserine <=> CoA + O-Acetyl-L-homoserine (R01776, EC 2.3.1.31). Catalysed by homoserine O-acetyltransferase/O-succinyltransferase: A2cp1_2553.
  O-Acetyl-L-homoserine <=> L-Homocysteine. O-Acetyl-L-homoserine + Thiosulfate + Thioredoxin + H+ <=> L-Homocysteine + Sulfite + Thioredoxin disulfide + Acetate (R02026). Catalysed by cystathionine gamma-synthase: A2cp1_1872, A2cp1_3333; O-acetylhomoserine (thiol)-lyase: A2cp1_0980.
  Nicotinamide-beta-riboside <=> Nicotinamide. Nicotinamide-beta-riboside + Orthophosphate <=> Nicotinamide + alpha-D-Ribose 1-phosphate (R02294, EC 2.4.2.1). Catalysed by purine-nucleoside phosphorylase: A2cp1_0652.
  Nicotinamide-beta-riboside <=> Nicotinamide D-ribonucleotide. Nicotinamide D-ribonucleotide + H2O <=> Nicotinamide-beta-riboside + Orthophosphate (R02323, EC 3.1.3.5). Catalysed by 5'/3'-nucleotidase: A2cp1_0804.
  Nicotinamide D-ribonucleotide <=> NAD+. NAD+ + H2O <=> AMP + Nicotinamide D-ribonucleotide (R00103, EC 3.6.1.9). Catalysed by nucleoside triphosphate diphosphatase: A2cp1_2908.
  Nicotinamide D-ribonucleotide <=> NAD+. ATP + Nicotinamide D-ribonucleotide <=> Diphosphate + NAD+ (R00137, EC 2.7.7.18). Catalysed by nicotinate-nucleotide adenylyltransferase: A2cp1_1549.
  Deoxycytidine <=> Deoxyuridine. Deoxycytidine + H2O <=> Deoxyuridine + Ammonia (R02485, EC 3.5.4.5). Catalysed by cytidine deaminase: A2cp1_0654.
  Deoxyuridine <=> dUMP. dUMP + H2O <=> Deoxyuridine + Orthophosphate (R02102, EC 3.1.3.5). Catalysed by 5'/3'-nucleotidase: A2cp1_0804.
  Deoxyuridine <=> Uracil. Deoxyuridine + Orthophosphate <=> Uracil + 2-Deoxy-D-ribose 1-phosphate (R02484, EC 2.4.2.1). Catalysed by purine-nucleoside phosphorylase: A2cp1_0652.
  (R)-S-Lactoylglutathione <=> Methylglyoxal. (R)-S-Lactoylglutathione <=> Glutathione + Methylglyoxal (R02530, EC 4.4.1.5). Catalysed by lactoylglutathione lyase: A2cp1_0037, A2cp1_1845.
  beta-D-Fructose 6-phosphate <=> alpha-D-Glucose 6-phosphate. alpha-D-Glucose 6-phosphate <=> beta-D-Fructose 6-phosphate (R02740, EC 5.3.1.9). Catalysed by glucose-6-phosphate isomerase: A2cp1_3272.
  2-Deoxy-D-ribose 1-phosphate <=> 2-Deoxy-D-ribose 5-phosphate (R02749, EC 5.4.2.7). Catalysed by phosphopentomutase: A2cp1_0956.
  2-Deoxy-D-ribose 5-phosphate <=> D-Glyceraldehyde 3-phosphate. 2-Deoxy-D-ribose 5-phosphate <=> D-Glyceraldehyde 3-phosphate + Acetaldehyde (R01066, EC 4.1.2.4). Catalysed by deoxyribose-phosphate aldolase: A2cp1_0955.
  2-Deoxy-D-ribose 5-phosphate <=> Deoxyribose. 2-Deoxy-D-ribose 5-phosphate + ADP <=> Deoxyribose + ATP (R02750, EC 2.7.1.15). Catalysed by ribokinase: A2cp1_0526.
  3-Oxoacyl-[acyl-carrier protein] <=> (3R)-3-Hydroxyacyl-[acyl-carrier protein]. (3R)-3-Hydroxyacyl-[acyl-carrier protein] + NADP+ <=> 3-Oxoacyl-[acyl-carrier protein] + NADPH + H+ (R02767, EC 1.1.1.100). Catalysed by 3-oxoacyl-[acyl-carrier protein] reductase: A2cp1_2743, A2cp1_2932, A2cp1_3331, A2cp1_3385.
  (3R)-3-Hydroxyacyl-[acyl-carrier protein] <=> trans-2,3-Dehydroacyl-[acyl-carrier protein]. (3R)-3-Hydroxyacyl-[acyl-carrier protein] <=> trans-2,3-Dehydroacyl-[acyl-carrier protein] + H2O (R10208, EC 4.2.1.59). Catalysed by 3-hydroxyacyl-[acyl-carrier-protein] dehydratase: A2cp1_1212.
  UDP-N-acetylmuramoyl-L-alanine <=> UDP-N-acetylmuramoyl-L-alanyl-D-glutamate. ATP + UDP-N-acetylmuramoyl-L-alanine + D-Glutamate <=> ADP + Orthophosphate + UDP-N-acetylmuramoyl-L-alanyl-D-glutamate (R02783, EC 6.3.2.9). Catalysed by UDP-N-acetylmuramoylalanine--D-glutamate ligase: A2cp1_3909.
  UDP-N-acetylmuramoyl-L-alanyl-gamma-D-glutamyl-L-lysine <=> UDPMurNAc(oyl-L-Ala-D-gamma-Glu-L-Lys-D-Ala-D-Ala). ATP + UDP-N-acetylmuramoyl-L-alanyl-gamma-D-glutamyl-L-lysine + D-Alanyl-D-alanine <=> ADP + Orthophosphate + UDPMurNAc(oyl-L-Ala-D-gamma-Glu-L-Lys-D-Ala-D-Ala) (R04573, EC 6.3.2.10). Catalysed by UDP-N-acetylmuramoyl-tripeptide--D-alanyl-D-alanine ligase: A2cp1_3907.
  UDPMurNAc(oyl-L-Ala-D-gamma-Glu-L-Lys-D-Ala-D-Ala) <=> MurAc(oyl-L-Ala-D-gamma-Glu-L-Lys-D-Ala-D-Ala)-diphospho-undecaprenol. UDPMurNAc(oyl-L-Ala-D-gamma-Glu-L-Lys-D-Ala-D-Ala) + di-trans,poly-cis-Undecaprenyl phosphate <=> UMP + MurAc(oyl-L-Ala-D-gamma-Glu-L-Lys-D-Ala-D-Ala)-diphospho-undecaprenol (R05629, EC 2.7.8.13). Catalysed by phospho-N-acetylmuramoyl-pentapeptide-transferase: A2cp1_3908.
  MurAc(oyl-L-Ala-D-gamma-Glu-L-Lys-D-Ala-D-Ala)-diphospho-undecaprenol <=> Undecaprenyl-diphospho-N-acetylmuramoyl-(N-acetylglucosamine)-L-alanyl-gamma-D-glutamyl-L-lysyl-D-alanyl-D-alanine. MurAc(oyl-L-Ala-D-gamma-Glu-L-Lys-D-Ala-D-Ala)-diphospho-undecaprenol + UDP-N-acetyl-alpha-D-glucosamine <=> Undecaprenyl-diphospho-N-acetylmuramoyl-(N-acetylglucosamine)-L-alanyl-gamma-D-glutamyl-L-lysyl-D-alanyl-D-alanine + UDP (R05662, EC 2.4.1.227). Catalysed by UDP-N-acetylglucosamine--N-acetylmuramyl-(pentapeptide) pyrophosphoryl-undecaprenol N-acetylglucosamine transferase: A2cp1_3911.
  XTP <=> Xanthosine 5'-phosphate. XTP + H2O <=> Xanthosine 5'-phosphate + Diphosphate (R02720, EC 3.6.1.66). Catalysed by XTP/dITP diphosphohydrolase: A2cp1_3506.
  Pantetheine <=> Pantetheine 4'-phosphate. ATP + Pantetheine <=> ADP + Pantetheine 4'-phosphate (R02971, EC 2.7.1.33). Catalysed by type III pantothenate kinase: A2cp1_1572.
  UDP-N-acetylmuramoyl-L-alanine <=> UDP-N-acetylmuramate. ATP + UDP-N-acetylmuramate + L-Alanine <=> ADP + Orthophosphate + UDP-N-acetylmuramoyl-L-alanine (R03193, EC 6.3.2.8). Catalysed by UDP-N-acetylmuramate--alanine ligase: A2cp1_3912.
  O-Acetyl-L-homoserine <=> L-Cystathionine. O-Acetyl-L-homoserine + L-Cysteine <=> L-Cystathionine + Acetate (R03217, EC 2.5.1.48). Catalysed by cystathionine gamma-synthase: A2cp1_1872, A2cp1_3333.
  2',3'-Cyclic AMP <=> 3'-AMP. 2',3'-Cyclic AMP + H2O <=> 3'-AMP (R03537, EC 3.1.4.16). Catalysed by 2',3'-cyclic-nucleotide 2'-phosphodiesterase: A2cp1_1172.
  3'-AMP <=> Adenosine. 3'-AMP + H2O <=> Adenosine + Orthophosphate (R01562, EC 3.1.3.6). Catalysed by 5'/3'-nucleotidase: A2cp1_0804.
  2',3'-Cyclic UMP <=> 3'-UMP. 2',3'-Cyclic UMP + H2O <=> 3'-UMP (R03538, EC 3.1.4.16). Catalysed by 2',3'-cyclic-nucleotide 2'-phosphodiesterase: A2cp1_1172.
  3'-UMP <=> Uridine. 3'-UMP + H2O <=> Uridine + Orthophosphate (R01877, EC 3.1.3.6). Catalysed by 5'/3'-nucleotidase: A2cp1_0804.
  Carbamate <=> Carbamoyl phosphate. ATP + Carbamate <=> ADP + Carbamoyl phosphate (R01395, EC 6.3.5.5). Catalysed by carbamoyl-phosphate synthase large subunit: A2cp1_2208, A2cp1_3672; carbamoyl-phosphate synthase small subunit: A2cp1_2328.
  D-Allose 6-phosphate <=> D-Allulose 6-phosphate (R09030, EC 5.3.1.6). Catalysed by ribose 5-phosphate isomerase B: A2cp1_2929.
  L-Selenocysteine <=> L-Alanine + Hydrogen selenide. L-Selenocysteine + Reduced acceptor <=> Hydrogen selenide + L-Alanine + Acceptor (R03599, EC 4.4.1.16). Catalysed by cysteine desulfurase / selenocysteine lyase: A2cp1_0896.
  Hydrogen selenide <=> Selenophosphoric acid. ATP + Hydrogen selenide + H2O <=> AMP + Selenophosphoric acid + Orthophosphate (R03595, EC 2.7.9.3). Catalysed by selenide, water dikinase: A2cp1_3509.
  Selenophosphoric acid <=> L-Selenocysteinyl-tRNA(Sec). L-Seryl-tRNA(Sec) + Selenophosphoric acid <=> L-Selenocysteinyl-tRNA(Sec) + Orthophosphate (R08219, EC 2.9.1.1). Catalysed by L-seryl-tRNA(Ser) seleniumtransferase: A2cp1_0441.
  Glutaminyl-tRNA <=> L-Glutamine. ATP + L-Glutamine + tRNA(Gln) <=> AMP + Diphosphate + Glutaminyl-tRNA (R03652, EC 6.1.1.18). Catalysed by glutaminyl-tRNA synthetase: A2cp1_1350.
  Phylloquinone <=> Phylloquinol. Phylloquinone + NADH + H+ <=> Phylloquinol + NAD+ (R03816, EC 1.6.5.2). Catalysed by NAD(P)H dehydrogenase (quinone): A2cp1_3290.
  Glutaminyl-tRNA <=> L-Glutamyl-tRNA(Gln). Glutaminyl-tRNA + L-Glutamate + Orthophosphate + ADP <=> L-Glutamyl-tRNA(Gln) + L-Glutamine + ATP + H2O (R03905, EC 6.3.5.7). Catalysed by aspartyl-tRNA(Asn)/glutamyl-tRNA(Gln) amidotransferase subunit A: A2cp1_4068, A2cp1_4342; aspartyl-tRNA(Asn)/glutamyl-tRNA(Gln) amidotransferase subunit B: A2cp1_4341; aspartyl-tRNA(Asn)/glutamyl-tRNA(Gln) amidotransferase subunit C: A2cp1_4343.
  2',3'-Cyclic CMP <=> 3'-CMP. 2',3'-Cyclic CMP + H2O <=> 3'-CMP (R03929, EC 3.1.4.16). Catalysed by 2',3'-cyclic-nucleotide 2'-phosphodiesterase: A2cp1_1172.
  3'-CMP <=> Cytidine. 3'-CMP + H2O <=> Cytidine + Orthophosphate (R02370, EC 3.1.3.6). Catalysed by 5'/3'-nucleotidase: A2cp1_0804.
  3-Hydroxyisovaleryl-CoA <=> 3-Methylcrotonyl-CoA. 3-Hydroxyisovaleryl-CoA <=> 3-Methylcrotonyl-CoA + H2O (R04137, EC 4.2.1.17). Catalysed by 3-hydroxyacyl-CoA dehydrogenase / enoyl-CoA hydratase / 3-hydroxybutyryl-CoA epimerase: A2cp1_0437.
  (2S,3S)-3-Hydroxy-2-methylbutanoyl-CoA <=> 2-Methylacetoacetyl-CoA. (2S,3S)-3-Hydroxy-2-methylbutanoyl-CoA + NAD+ <=> 2-Methylacetoacetyl-CoA + NADH + H+ (R04203, EC 1.1.1.35). Catalysed by 3-hydroxyacyl-CoA dehydrogenase / enoyl-CoA hydratase / 3-hydroxybutyryl-CoA epimerase: A2cp1_0437.
  (2S,3S)-3-Hydroxy-2-methylbutanoyl-CoA <=> 2-Methylbut-2-enoyl-CoA. (2S,3S)-3-Hydroxy-2-methylbutanoyl-CoA <=> 2-Methylbut-2-enoyl-CoA + H2O (R04204, EC 4.2.1.17). Catalysed by 3-hydroxyacyl-CoA dehydrogenase / enoyl-CoA hydratase / 3-hydroxybutyryl-CoA epimerase: A2cp1_0437.
  2-Methylbut-2-enoyl-CoA <=> (S)-2-Methylbutanoyl-CoA. (S)-2-Methylbutanoyl-CoA + Acceptor <=> 2-Methylbut-2-enoyl-CoA + Reduced acceptor (R03172, EC 1.3.8.1, 1.3.8.7). Catalysed by butyryl-CoA dehydrogenase: A2cp1_2281; acyl-CoA dehydrogenase: A2cp1_1261.
  Phenylpropanoate <=> cis-3-(Carboxy-ethyl)-3,5-cyclo-hexadiene-1,2-diol. Phenylpropanoate + Oxygen + NADH + H+ <=> cis-3-(Carboxy-ethyl)-3,5-cyclo-hexadiene-1,2-diol + NAD+ (R06782, EC 1.14.12.19). Catalysed by 3-phenylpropionate/trans-cinnamate dioxygenase ferredoxin reductase component: A2cp1_0999.
  Se-Methyl-L-selenocysteine <=> Methaneselenol. Se-Methyl-L-selenocysteine + H2O <=> Pyruvate + Ammonia + Methaneselenol (R09366, EC 4.4.1.1). Catalysed by cystathionine gamma-lyase: A2cp1_3847.
  L-Selenocysteine <=> L-Selenocystathionine. O-Phosphorylhomoserine + L-Selenocysteine <=> L-Selenocystathionine + Orthophosphate (R04944, EC 2.5.1.48). Catalysed by cystathionine gamma-synthase: A2cp1_1872, A2cp1_3333.
  Selenohomocysteine <=> L-Selenomethionine. Selenohomocysteine + 5-Methyltetrahydropteroyltri-L-glutamate <=> L-Selenomethionine + Tetrahydropteroyltri-L-glutamate (R09365, EC 2.1.1.13). Catalysed by 5-methyltetrahydrofolate--homocysteine methyltransferase: A2cp1_0102, A2cp1_2154.
  L-Selenomethionine <=> Methaneselenol. L-Selenomethionine + H2O <=> Methaneselenol + Ammonia + 2-Oxobutanoate (R04770, EC 4.4.1.1). Catalysed by cystathionine gamma-lyase: A2cp1_3847.
  L-Selenomethionine <=> Selenomethionyl-tRNA(Met). ATP + L-Selenomethionine + tRNA(Met) <=> AMP + Diphosphate + Selenomethionyl-tRNA(Met) (R04773, EC 6.1.1.10). Catalysed by methionyl-tRNA synthetase: A2cp1_2642.
  L-Selenocysteine <=> L-Selenocystathionine. O-Succinyl-L-homoserine + L-Selenocysteine <=> L-Selenocystathionine + Succinate (R04946, EC 2.5.1.48). Catalysed by cystathionine gamma-synthase: A2cp1_1872, A2cp1_3333.
  2',3'-Cyclic GMP <=> Guanosine 3'-phosphate. 2',3'-Cyclic GMP + H2O <=> Guanosine 3'-phosphate (R05135, EC 3.1.4.16). Catalysed by 2',3'-cyclic-nucleotide 2'-phosphodiesterase: A2cp1_1172.
  Guanosine 3'-phosphate <=> Guanosine. Guanosine 3'-phosphate + H2O <=> Guanosine + Orthophosphate (R02148, EC 3.1.3.6). Catalysed by 5'/3'-nucleotidase: A2cp1_0804.
  trans-3-Chloroallyl aldehyde <=> trans-3-Chloro-2-propene-1-ol. trans-3-Chloro-2-propene-1-ol + NAD+ <=> trans-3-Chloroallyl aldehyde + NADH + H+ (R05233, EC 1.1.1.1). Catalysed by alcohol dehydrogenase, propanol-preferring: A2cp1_2529.
  cis-3-Chloroallyl aldehyde <=> cis-3-Chloro-2-propene-1-ol. cis-3-Chloro-2-propene-1-ol + NAD+ <=> cis-3-Chloroallyl aldehyde + NADH + H+ (R05234, EC 1.1.1.1). Catalysed by alcohol dehydrogenase, propanol-preferring: A2cp1_2529.
  Chloroacetic acid <=> Glycolate. Chloroacetic acid + H2O <=> Glycolate + Hydrochloric acid (R05287, EC 3.8.1.2). Catalysed by 2-haloacid dehalogenase: A2cp1_3955.
  L-Allothreonine <=> Glycine. L-Allothreonine <=> Glycine + Acetaldehyde (R06171, EC 4.1.2.48). Catalysed by threonine aldolase: A2cp1_1000.
  L-Allothreonine <=> L-2-Amino-3-oxobutanoic acid. L-Allothreonine + NADP+ <=> L-2-Amino-3-oxobutanoic acid + NADPH + H+ (R10851, EC 1.1.1.381). Catalysed by 3-hydroxy acid dehydrogenase / malonic semialdehyde reductase: A2cp1_1198.
  (S)-2-Aminobutanoate <=> 2-Oxobutanoate. (S)-2-Aminobutanoate + 2-Oxoglutarate <=> 2-Oxobutanoate + L-Glutamate (R10991, EC 2.6.1.42). Catalysed by branched-chain amino acid aminotransferase: A2cp1_1179, A2cp1_2839, A2cp1_3577.
  (S)-2-Aminobutanoate <=> gamma-L-Glutamyl-L-2-aminobutyrate. ATP + L-Glutamate + (S)-2-Aminobutanoate <=> ADP + Orthophosphate + gamma-L-Glutamyl-L-2-aminobutyrate (R10993, EC 6.3.2.2). Catalysed by glutamate---cysteine ligase: A2cp1_3936.
  H. pylori KDO2-lipid IVA <=> Stearoyl-KDO2-lipid IVA. Octadecanoyl-[acyl-carrier protein] + H. pylori KDO2-lipid IVA <=> Stearoyl-KDO2-lipid IVA + Acyl-carrier protein (R12193, EC 2.3.1.-). Catalysed by Kdo2-lipid IVA lauroyltransferase/acyltransferase: A2cp1_2793, A2cp1_4324.
  Acyl-[acyl-carrier protein] <=> Acyl phosphate. Acyl-[acyl-carrier protein] + Orthophosphate <=> Acyl phosphate + Acyl-carrier protein (R12240, EC 2.3.1.274). Catalysed by phosphate acyltransferase: A2cp1_2935.
  Acyl-[acyl-carrier protein] + Malonyl-[acyl-carrier protein] <=> 3-Oxoacyl-[acyl-carrier protein] + CO2 + Acyl-carrier protein (R02768, EC 2.3.1.179). Catalysed by 3-oxoacyl-[acyl-carrier-protein] synthase II: A2cp1_2930.

## Other genes on the map
  A2cp1_1332: cytochrome c oxidase subunit I [K00404; EC 7.1.1.9]
  A2cp1_1333: cytochrome C oxidase mono-heme subunit/FixO [K00405]
  A2cp1_2221: Stearoyl-CoA 9-desaturase [K00507; EC 1.14.19.1]
  A2cp1_4495: ATP synthase F0, A subunit [K02108]
  A2cp1_4493: ATP synthase F0, B subunit [K02109]
  A2cp1_4494: ATP synthase F0, C subunit [K02110]
  A2cp1_4505: ATP synthase F1, alpha subunit [K02111; EC 7.1.2.2, 7.2.2.1]
  A2cp1_4503: ATP synthase F1, beta subunit [K02112; EC 7.1.2.2, 7.2.2.1]
  A2cp1_4506: ATP synthase F1, delta subunit [K02113]
  A2cp1_4502: ATP synthase F1, epsilon subunit [K02114]
  A2cp1_4504: ATP synthase F1, gamma subunit [K02115]
  A2cp1_2763: H+transporting two-sector ATPase alpha/beta subunit central region [K02117; EC 7.1.2.2, 7.2.2.1]
  A2cp1_2762: H+transporting two-sector ATPase alpha/beta subunit central region [K02118]
  A2cp1_2765: H+transporting two-sector ATPase C (AC39) subunit [K02119]
  A2cp1_2761: V-type ATPase, D subunit [K02120]
  A2cp1_2766: conserved hypothetical protein [K02121]
  A2cp1_2764: Vacuolar H+transporting two-sector ATPase F subunit [K02122]
  A2cp1_2768: V-type ATPase 116 kDa subunit [K02123]
  A2cp1_2767: H+transporting two-sector ATPase C subunit [K02124]
  A2cp1_0856: cytochrome c oxidase, subunit I [K02274; EC 7.1.1.9]
  A2cp1_1677: cytochrome c oxidase, subunit I [K02274; EC 7.1.1.9]
  A2cp1_0855: cytochrome c oxidase, subunit II [K02275; EC 7.1.1.9]
  A2cp1_1676: cytochrome c oxidase, subunit II [K02275; EC 7.1.1.9]
  A2cp1_0857: cytochrome c oxidase subunit III [K02276; EC 7.1.1.9]
  A2cp1_1678: cytochrome c oxidase subunit III [K02276; EC 7.1.1.9]
  A2cp1_0858: caa(3)-type oxidase, subunit IV [K02277; EC 7.1.1.9]
  A2cp1_1679: caa(3)-type oxidase, subunit IV [K02277; EC 7.1.1.9]
  A2cp1_2795: lipopolysaccharide heptosyltransferase II [K02843; EC 2.4.99.24]
  A2cp1_3905: Peptidoglycan glycosyltransferase [K03587; EC 3.4.16.4]
  A2cp1_2011: monofunctional biosynthetic peptidoglycan transglycosylase [K03814; EC 2.4.99.28]
  A2cp1_1796: FAD-dependent pyridine nucleotide-disulphide oxidoreductase [K03885; EC 1.6.5.9]
  A2cp1_4186: penicillin-binding protein transpeptidase [K05364]
  A2cp1_0074: penicillin-binding protein, 1A family [K05366; EC 2.4.99.28, 3.4.16.4]
  A2cp1_3484: penicillin-binding protein, 1A family [K05366; EC 2.4.99.28, 3.4.16.4]
  A2cp1_1927: glycosyl transferase family 51 [K05367; EC 2.4.99.28]
  A2cp1_1454: penicillin-binding protein 2 [K05515; EC 3.4.16.4]
  A2cp1_3950: D-alanyl-D-alanine carboxypeptidase/D-alanyl-D-alanine-endopeptidase [K07259; EC 3.4.16.4, 3.4.21.-]
  A2cp1_2522: cytochrome c class I [K08906]
  A2cp1_3658: phosphoesterase [K21302; EC 3.1.3.64]

## Modules complete in this genome
  Valine/isoleucine biosynthesis, pyruvate => valine / 2-oxobutanoate => isoleucine (M00019)
  Cysteine biosynthesis, serine => cysteine (M00021)
  Tryptophan biosynthesis, chorismate => tryptophan (M00023)
  Ornithine biosynthesis, glutamate => ornithine (M00028)
  Adenine ribonucleotide biosynthesis, IMP => ADP,ATP (M00049)
  Guanine ribonucleotide biosynthesis, IMP => GDP,GTP (M00050)
  Pyrimidine ribonucleotide biosynthesis, UMP => UDP/UTP,CDP/CTP (M00052)
  beta-Oxidation, acyl-CoA synthesis (M00086)
  CMP-KDO biosynthesis, ribulose-5P => CMP-KDO (M00063)
  Cysteine biosynthesis, homocysteine + serine => cysteine (M00338)
  NADH:quinone oxidoreductase, prokaryotes (M00144)
  Citrate cycle, first carbon oxidation, oxaloacetate => 2-oxoglutarate (M00010)
  Citrate cycle, second carbon oxidation, 2-oxoglutarate => oxaloacetate (M00011)
  Glyoxylate cycle (M00012)
  Glycolysis, core module involving three-carbon compounds (M00002)
  Pentose phosphate pathway (Pentose phosphate cycle) (M00004)
  PRPP biosynthesis, ribose-5P => PRPP (M00005)
  Pentose phosphate pathway, oxidative phase, glucose-6P => ribulose-5P (M00006)
  Glycolysis (Embden-Meyerhof pathway), glucose => pyruvate (M00001)
  NAD biosynthesis, aspartate => quinolinate => NAD (M00115)
  Pantothenate biosynthesis, valine/L-aspartate => pantothenate (M00119)
  Pentose phosphate pathway, non-oxidative phase, fructose-6P => ribose-5P (M00007)
  Citrate cycle (TCA cycle, Krebs cycle) (M00009)
  Proline biosynthesis, glutamate => proline (M00015)
  Lysine biosynthesis, succinyl-DAP pathway, aspartate => lysine (M00016)
  Threonine biosynthesis, aspartate => homoserine => threonine (M00018)
  Coenzyme A biosynthesis, pantothenate => CoA (M00120)
  Heme biosynthesis, plants and bacteria, glutamate => heme (M00121)
  Biotin biosynthesis, pimeloyl-ACP/CoA => biotin (M00123)
  Assimilatory sulfate reduction, sulfate => H2S (M00176)
  Cytochrome c oxidase, prokaryotes (M00155)
  UDP-Glc biosynthesis, Glc => UDP-Glc (M00549)
  Glycine cleavage system (M00621)
  Dissimilatory nitrate reduction, nitrate => ammonia (M00530)
  Sulfur oxidation, SOX system, thiosulfate => sulfate (M00595)
  Trehalose biosynthesis, D-glucose-1P => trehalose (M00565)
  Isoleucine biosynthesis, threonine => 2-oxobutanoate => isoleucine (M00570)
  F-type ATPase, prokaryotes and chloroplasts (M00157)
  Phosphate acetyltransferase-acetate kinase pathway, acetyl-CoA => acetate (M00579)
  Leucine biosynthesis, 2-oxoisovalerate => 2-oxoisocaproate (M00432)
  Fatty acid biosynthesis, initiation (M00082)
  Fatty acid biosynthesis, elongation (M00083)
  Pyruvate oxidation, pyruvate => acetyl-CoA (M00307)
  beta-Oxidation (M00087)
  Phosphatidylethanolamine (PE) biosynthesis, PA => PS => PE (M00093)
  CAM (Crassulacean acid metabolism), light (M00169)
  Arginine biosynthesis, ornithine => arginine (M00844)
  Siroheme biosynthesis, glutamyl-tRNA => siroheme (M00846)
  dTDP-L-Rha biosynthesis, Glc-1P => dTDP-L-Rha (M00793)
  Glycogen biosynthesis, glucose-1P => glycogen/starch (M00854)
  Lipoic acid biosynthesis, plants and bacteria, octanoyl-ACP => dihydrolipoyl-E2/H (M00881)
  Molybdenum cofactor biosynthesis, GTP => molybdenum cofactor (M00880)
  UDP-GlcNAc biosynthesis, prokaryotes, Fru-6P => UDP-GlcNAc (M00909)
  UDP-MurNAc biosynthesis, Fru-6P => UDP-MurNAc (M00995)
  GDP-L-Fuc biosynthesis, GDP-Man => GDP-L-Fuc (M01016)
  PreQ1 biosynthesis, GTP => 7-Aminomethyl-7-deazaguanine (M00988)
  UDP-GlcA/GalA biosynthesis, UDP-Glc => UDP-GlcA => UDP-GalA (M00999)
  GDP-Man biosynthesis, Fru-6P => GDP-Man (M01000)
